Galactose metabolism in Limosilactobacillus fermentum
Subsystem of Lactobacillus fermentum strain LfQi6 (Tjmoutinho/Lactobacillus), a genome-scale metabolic model of Limosilactobacillus fermentum. It holds 15 reactions and 12 genes.
The model file names no subsystems; reactions are grouped by the subsystem or pathway that their identifiers have in BiGG, VMH, KEGG or MetaCyc, so a group may be only a fragment of its pathway.

1. UDPglucose 4-epimerase, EC 5.1.3.2
   UDP-glucose ⇌ UDP-galactose  (cytosol)
   Genes: 1613__SBML_DOT SBML_DOT__peg_._1503 or 1613__SBML_DOT SBML_DOT__peg_._861

2. UDP-D-galactopyranose furanomutase, EC 5.4.99.9
   UDP-galactose ⇌ UDP-D-galacto-1,4-furanose  (cytosol)
   Genes: 1613__SBML_DOT SBML_DOT__peg_._383

3. UTP:alpha-D-galactose-1-phosphate uridylyltransferase, EC 2.7.7.10
   UTP + D-Galactose 1-phosphate ⇌ PPi + UDP-galactose  (cytosol)
   Genes: 1613__SBML_DOT SBML_DOT__peg_._1019

4. D-Galactose 6-phosphate ketol-isomerase, EC 5.3.1.26
   6-Phospho-D-galactose ⇌ D-Tagatose 6-phosphate  (cytosol)
   Genes: 1613__SBML_DOT SBML_DOT__peg_._529

5. UTP:D-Tagatose 6-phosphate 1-phosphotransferase, EC 2.7.1.11
   UTP + D-Tagatose 6-phosphate ⇌ UDP + H+ + D-Tagatose 1,6-biphosphate  (cytosol)
   Genes: 1613__SBML_DOT SBML_DOT__peg_._261 or 1613__SBML_DOT SBML_DOT__peg_._509

6. CTP:D-Tagatose 6-phosphate 1-phosphotransferase, EC 2.7.1.11
   CTP + D-Tagatose 6-phosphate ⇌ H+ + CDP + D-Tagatose 1,6-biphosphate  (cytosol)
   Genes: 1613__SBML_DOT SBML_DOT__peg_._261 or 1613__SBML_DOT SBML_DOT__peg_._509

7. ATP:D-tagatose-6-phosphate 1-phosphotransferase, EC 2.7.1.11, 2.7.1.144, 2.7.1.56
   ATP + D-Tagatose 6-phosphate ⇌ ADP + H+ + D-Tagatose 1,6-biphosphate  (cytosol)
   Genes: (1613__SBML_DOT SBML_DOT__peg_._261 or 1613__SBML_DOT SBML_DOT__peg_._509) or 1613__SBML_DOT SBML_DOT__peg_._1018

8. ITP:D-Tagatose 6-phosphate 1-phosphotransferase, EC 2.7.1.11
   ITP + D-Tagatose 6-phosphate ⇌ H+ + IDP + D-Tagatose 1,6-biphosphate  (cytosol)
   Genes: 1613__SBML_DOT SBML_DOT__peg_._261 or 1613__SBML_DOT SBML_DOT__peg_._509

9. a-galactosidase (stachyose), EC 3.2.1.22
   H2O + Stachyose → Galactose + Melitose  (cytosol)
   Genes: 1613__SBML_DOT SBML_DOT__peg_._1021

10. melibiose galactohydrolase, EC 3.2.1.22
   H2O + Melibiose ⇌ D-Glucose + Galactose  (cytosol)
   Genes: 1613__SBML_DOT SBML_DOT__peg_._1021

11. ATP:D-galactose 1-phosphotransferase, EC 2.7.1.6
   ATP + Galactose ⇌ ADP + H+ + D-Galactose 1-phosphate  (cytosol)
   Genes: 1613__SBML_DOT SBML_DOT__peg_._1018

12. Raffinose galactohydrolase, EC 3.2.1.22
   H2O + Melitose → Sucrose + Galactose  (cytosol)
   Genes: 1613__SBML_DOT SBML_DOT__peg_._1021

13. sucrose glucohydrolase, EC 3.2.1.10, 3.2.1.20, 3.2.1.48
   H2O + Sucrose → D-Glucose + D-Fructose  (cytosol)
   Genes: 1613__SBML_DOT SBML_DOT__peg_._2186

14. 2-dehydro-3-deoxy-D-galactonate-6-phosphate D-glyceraldehyde-3-phosphate-lyase (pyruvate-forming), EC 4.1.2.21, 4.1.2.55
   2-Dehydro-3-deoxy-D-galactonate 6-phosphate ⇌ Pyruvate + Glyceraldehyde3-phosphate  (cytosol)
   Genes: 1613__SBML_DOT SBML_DOT__peg_._257

15. rxn03838, EC 3.2.1.22
   H2O + Manninotriose → Galactose + Melibiose  (cytosol)
   Genes: 1613__SBML_DOT SBML_DOT__peg_._1021